One subsystem of all_models_refined (auz107/DS_Lab), a genome-scale metabolic model of Chlamydomonas reinhardtii: 65 reactions and 40 genes.

reaction | equation | compartment | EC | gene rule | PMID
nucleobase transport, fluorouracil (extracellular) | 5-Fluorouracil [extracellular space] ⇌ 5-Fluorouracil [cytosol] | several | - | CRv4_Au5.s10.g312.t1 or CRv4_Au5.s10.g494.t1 or CRv4_Au5.s10.g498.t1 or CRv4_Au5.s6.g13513.t1 or CRv4_Au5.s22.g9816.t1 or CRv4_Au5.s46.g11917.t1 | -
5-Formyltetrahydrofolate uptake carrier, plasma membrane | 5-Formyltetrahydrofolate [extracellular space] + H+ [extracellular space] ⇌ 5-Formyltetrahydrofolate [cytosol] + H+ [cytosol] | several | - | CRv4_Au5.s1.g1126.t1 | -
nucleobase transport, 6-mercaptopurine (extracellular) | 6-Mercaptopurine [extracellular space] ⇌ 6-Mercaptopurine [cytosol] | several | - | CRv4_Au5.s10.g312.t1 or CRv4_Au5.s10.g494.t1 or CRv4_Au5.s10.g498.t1 or CRv4_Au5.s6.g13513.t1 or CRv4_Au5.s22.g9816.t1 or CRv4_Au5.s46.g11917.t1 | -
acetate transport in via proton symport | Acetate [extracellular space] ⇌ Acetate [cytosol] | several | - | - | -
adenine transport via diffusion | Adenine [extracellular space] ⇌ Adenine [cytosol] | several | - | - | -
acetamide transport, extracellular | acetamide [extracellular space] ⇌ acetamide [cytosol] | several | - | - | -
allantoin transport via diffusion | Allantoin [extracellular space] ⇌ Allantoin [cytosol] | several | - | - | -
allantoate transport via diffusion | Allantoate [extracellular space] ⇌ Allantoate [cytosol] | several | - | - | -
arginine transport, extracellular | L-Arginine [extracellular space] ⇌ L-Arginine [cytosol] | several | - | - | -
citalopram transport (extracellular) | Citalopram [extracellular space] ⇌ Citalopram [cytosol] | several | - | - | -
CO2 transport, extracellular | CO2 [extracellular space] ⇌ CO2 [cytosol] | several | - | - | -
D-lactate transport out via proton symport | H+ [cytosol] + D-Lactate [cytosol] → H+ [extracellular space] + D-Lactate [extracellular space] | several | - | - | -
ethanol transport output via diffusion | Ethanol [cytosol] → Ethanol [extracellular space] | several | - | - | -
ferrous iron uptake (GTP-dependent), plasma membrane | Fe2+ [extracellular space] + GTP [cytosol] + H2O [cytosol] → Fe2+ [cytosol] + GDP [cytosol] + H+ [cytosol] + Phosphate [cytosol] | several | - | CRv4_Au5.s1.g2332.t1 or CRv4_Au5.s1.g2332.t2 or CRv4_Au5.s3.g10595.t1 | -
ferric iron uptake, plasma membrane | Fe3+ [extracellular space] → Fe3+ [cytosol] | several | - | CRv4_Au5.s3.g10986.t1 or CRv4_Au5.s1.g1600.t1 | -
ferric iron updtake (oxidizing), plasma membrane | 4 Fe2+ [extracellular space] + 4 H+ [extracellular space] + O2 [extracellular space] → 4 Fe3+ [cytosol] + 2 H2O [extracellular space] | several | 1.16.3.1 | CRv4_Au5.s2.g8766.t1 | -
formate transport out via proton symport | Formate [cytosol] + H+ [cytosol] → Formate [extracellular space] + H+ [extracellular space] | several | - | CRv4_Au5.s1.g1213.t1 or CRv4_Au5.s3.g11354.t1 or CRv4_Au5.s7.g14150.t1 | -
L-glutamine transport via diffusion | L-Glutamine [extracellular space] ⇌ L-Glutamine [cytosol] | several | - | - | -
glycolate transport via diffusion | Glycolate [extracellular space] ⇌ Glycolate [cytosol] | several | - | - | -
guanine transport via diffusion | Guanine [extracellular space] ⇌ Guanine [cytosol] | several | - | - | -
H2O transport, extracellular | H2O [extracellular space] ⇌ H2O [cytosol] | several | - | CRv4_Au5.s12.g4049.t1 or CRv4_Au5.s17.g7269.t1 | -
hydrogen transport | H2 [cytosol] → H2 [extracellular space] | several | - | - | -
H+-ATPase | ATP [cytosol] + H2O [cytosol] → ADP [cytosol] + H+ [extracellular space] + Phosphate [cytosol] | several | - | CRv4_Au5.s10.g819.t1 or CRv4_Au5.s3.g10443.t1 | -
hco3 transport | H+ [extracellular space] + Bicarbonate [extracellular space] → H+ [cytosol] + Bicarbonate [cytosol] | several | - | - | -
Amino acid transporter (his-L), extracellular | H+ [extracellular space] + L-Histidine [extracellular space] ⇌ H+ [cytosol] + L-Histidine [cytosol] | several | - | CRv4_Au5.s1.g1788.t1 or CRv4_Au5.s7.g14019.t1 | -
hypoxanthine transport via diffusion | Hypoxanthine [extracellular space] ⇌ Hypoxanthine [cytosol] | several | - | - | -
L-leucine transport via diffusion | L-Leucine [extracellular space] ⇌ L-Leucine [cytosol] | several | - | - | -
lidocaine transport (extracellular) | Lidocaine [extracellular space] ⇌ Lidocaine [cytosol] | several | - | - | -
monoethylglycinexylidide transport (extracellular) | Monoethylglycinexylidide [extracellular space] ⇌ Monoethylglycinexylidide [cytosol] | several | - | - | -
Divalent cation (Mg2+) transport system, extracellular | Magnesium [extracellular space] ⇌ Magnesium [cytosol] | several | - | CRv4_Au5.s13.g4356.t1 | -
ammonia transport, extracellular | H+ [extracellular space] + Ammonium [extracellular space] ⇌ H+ [cytosol] + Ammonium [cytosol] | several | - | - | -
nitrite transport, extracellular | Nitrite [extracellular space] ⇌ Nitrite [cytosol] | several | - | CRv4_Au5.s2.g9015.t2 or CRv4_Au5.s9.g15392.t1 or CRv4_Au5.s9.g15690.t1 | -
nitrate transport, extracellular | Nitrate [extracellular space] ⇌ Nitrate [cytosol] | several | - | CRv4_Au5.s2.g9015.t2 or CRv4_Au5.s9.g15392.t1 or CRv4_Au5.s9.g15690.t1 | -
O2 transport in via diffusion | O2 [extracellular space] ⇌ O2 [cytosol] | several | - | - | -
ornithine transport via diffusion | L-Ornithine [extracellular space] ⇌ L-Ornithine [cytosol] | several | - | - | -
Aminophospholipid translocase (pail18111Z160), extracellular | ATP [cytosol] + H2O [cytosol] + 1-Phosphatidyl-D-myo-inositol (1-(11Z)-octadecenoyl,2-hexadecanoyl, 18:1(11Z)/16:0) [cytosol] → ADP [cytosol] + H+ [cytosol] + 1-Phosphatidyl-D-myo-inositol (1-(11Z)-octadecenoyl,2-hexadecanoyl, 18:1(11Z)/16:0) [extracellular space] + Phosphate [cytosol] | several | - | CRv4_Au5.s12.g3783.t1 or CRv4_Au5.s12.g3784.t1 or CRv4_Au5.s16.g6192.t1 | -
Aminophospholipid translocase (pail1819Z160), extracellular | ATP [cytosol] + H2O [cytosol] + 1-Phosphatidyl-D-myo-inositol (1-(9Z)-octadecenoyl,2-hexadecanoyl, 18:1(9Z)/16:0) [cytosol] → ADP [cytosol] + H+ [cytosol] + 1-Phosphatidyl-D-myo-inositol (1-(9Z)-octadecenoyl,2-hexadecanoyl, 18:1(9Z)/16:0) [extracellular space] + Phosphate [cytosol] | several | - | CRv4_Au5.s12.g3783.t1 or CRv4_Au5.s12.g3784.t1 or CRv4_Au5.s16.g6192.t1 | -
Aminophospholipid translocase (pe1801819Z), extracellular | ATP [cytosol] + H2O [cytosol] + phosphatidylethanolamine (18:0/18:1(9Z)) [cytosol] → ADP [cytosol] + H+ [cytosol] + phosphatidylethanolamine (18:0/18:1(9Z)) [extracellular space] + Phosphate [cytosol] | several | - | CRv4_Au5.s12.g3783.t1 or CRv4_Au5.s12.g3784.t1 or CRv4_Au5.s16.g6192.t1 | -
Aminophospholipid translocase (pe1801829Z12Z), extracellular | ATP [cytosol] + H2O [cytosol] + phosphatidylethanolamine (18:0/18:2(9Z,12Z)) [cytosol] → ADP [cytosol] + H+ [cytosol] + phosphatidylethanolamine (18:0/18:2(9Z,12Z)) [extracellular space] + Phosphate [cytosol] | several | - | CRv4_Au5.s12.g3783.t1 or CRv4_Au5.s12.g3784.t1 or CRv4_Au5.s16.g6192.t1 | -
Aminophospholipid translocase (pe1801835Z9Z12Z), extracellular | ATP [cytosol] + H2O [cytosol] + phosphatidylethanolamine (18:0/18:3(5Z,9Z,12Z)) [cytosol] → ADP [cytosol] + H+ [cytosol] + phosphatidylethanolamine (18:0/18:3(5Z,9Z,12Z)) [extracellular space] + Phosphate [cytosol] | several | - | CRv4_Au5.s12.g3783.t1 or CRv4_Au5.s12.g3784.t1 or CRv4_Au5.s16.g6192.t1 | -
Aminophospholipid translocase (pe1801845Z9Z12Z15Z), extracellular | ATP [cytosol] + H2O [cytosol] + phosphatidylethanolamine (18:0/18:4(5Z,9Z,12Z,15Z)) [cytosol] → ADP [cytosol] + H+ [cytosol] + phosphatidylethanolamine (18:0/18:4(5Z,9Z,12Z,15Z)) [extracellular space] + Phosphate [cytosol] | several | - | CRv4_Au5.s12.g3783.t1 or CRv4_Au5.s12.g3784.t1 or CRv4_Au5.s16.g6192.t1 | -
Aminophospholipid translocase (pe18111Z1819Z), extracellular | ATP [cytosol] + H2O [cytosol] + phosphatidylethanolamine (18:1(11Z)/18:1(9Z)) [cytosol] → ADP [cytosol] + H+ [cytosol] + phosphatidylethanolamine (18:1(11Z)/18:1(9Z)) [extracellular space] + Phosphate [cytosol] | several | - | CRv4_Au5.s12.g3783.t1 or CRv4_Au5.s12.g3784.t1 or CRv4_Au5.s16.g6192.t1 | -
Aminophospholipid translocase (pe18111Z1829Z12Z), extracellular | ATP [cytosol] + H2O [cytosol] + phosphatidylethanolamine (18:1(11Z)/18:2(9Z,12Z)) [cytosol] → ADP [cytosol] + H+ [cytosol] + phosphatidylethanolamine (18:1(11Z)/18:2(9Z,12Z)) [extracellular space] + Phosphate [cytosol] | several | - | CRv4_Au5.s12.g3783.t1 or CRv4_Au5.s12.g3784.t1 or CRv4_Au5.s16.g6192.t1 | -
Aminophospholipid translocase (pe18111Z1835Z9Z12Z), extracellular | ATP [cytosol] + H2O [cytosol] + phosphatidylethanolamine (18:1(11Z)/18:3(5Z,9Z,12Z)) [cytosol] → ADP [cytosol] + H+ [cytosol] + phosphatidylethanolamine (18:1(11Z)/18:3(5Z,9Z,12Z)) [extracellular space] + Phosphate [cytosol] | several | - | CRv4_Au5.s12.g3783.t1 or CRv4_Au5.s12.g3784.t1 or CRv4_Au5.s16.g6192.t1 | -
Aminophospholipid translocase (pe18111Z1845Z9Z12Z15Z), extracellular | ATP [cytosol] + H2O [cytosol] + phosphatidylethanolamine (18:1(11Z)/18:4(5Z,9Z,12Z,15Z)) [cytosol] → ADP [cytosol] + H+ [cytosol] + phosphatidylethanolamine (18:1(11Z)/18:4(5Z,9Z,12Z,15Z)) [extracellular space] + Phosphate [cytosol] | several | - | CRv4_Au5.s12.g3783.t1 or CRv4_Au5.s12.g3784.t1 or CRv4_Au5.s16.g6192.t1 | -
Aminophospholipid translocase (pe1819Z1819Z), extracellular | ATP [cytosol] + H2O [cytosol] + phosphatidylethanolamine (18:1(9Z)/18:1(9Z)) [cytosol] → ADP [cytosol] + H+ [cytosol] + phosphatidylethanolamine (18:1(9Z)/18:1(9Z)) [extracellular space] + Phosphate [cytosol] | several | - | CRv4_Au5.s12.g3783.t1 or CRv4_Au5.s12.g3784.t1 or CRv4_Au5.s16.g6192.t1 | -
Aminophospholipid translocase (pe1819Z1829Z12Z), extracellular | ATP [cytosol] + H2O [cytosol] + phosphatidylethanolamine (18:1(9Z)/18:2(9Z,12Z)) [cytosol] → ADP [cytosol] + H+ [cytosol] + phosphatidylethanolamine (18:1(9Z)/18:2(9Z,12Z)) [extracellular space] + Phosphate [cytosol] | several | - | CRv4_Au5.s12.g3783.t1 or CRv4_Au5.s12.g3784.t1 or CRv4_Au5.s16.g6192.t1 | -
Aminophospholipid translocase (pe1819Z1835Z9Z12Z), extracellular | ATP [cytosol] + H2O [cytosol] + phosphatidylethanolamine (18:1(9Z)/18:3(5Z,9Z,12Z)) [cytosol] → ADP [cytosol] + H+ [cytosol] + phosphatidylethanolamine (18:1(9Z)/18:3(5Z,9Z,12Z)) [extracellular space] + Phosphate [cytosol] | several | - | CRv4_Au5.s12.g3783.t1 or CRv4_Au5.s12.g3784.t1 or CRv4_Au5.s16.g6192.t1 | -
Aminophospholipid translocase (pe1819Z1845Z9Z12Z15Z), extracellular | ATP [cytosol] + H2O [cytosol] + phosphatidylethanolamine (18:1(9Z)/18:4(5Z,9Z,12Z,15Z)) [cytosol] → ADP [cytosol] + H+ [cytosol] + phosphatidylethanolamine (18:1(9Z)/18:4(5Z,9Z,12Z,15Z)) [extracellular space] + Phosphate [cytosol] | several | - | CRv4_Au5.s12.g3783.t1 or CRv4_Au5.s12.g3784.t1 or CRv4_Au5.s16.g6192.t1 | -
Aminophospholipid translocase (pe1829Z12Z1835Z9Z12Z), extracellular | ATP [cytosol] + H2O [cytosol] + phosphatidylethanolamine (18:2(9Z,12Z)/18:3(5Z,9Z,12Z)) [cytosol] → ADP [cytosol] + H+ [cytosol] + phosphatidylethanolamine (18:2(9Z,12Z)/18:3(5Z,9Z,12Z)) [extracellular space] + Phosphate [cytosol] | several | - | CRv4_Au5.s12.g3783.t1 or CRv4_Au5.s12.g3784.t1 or CRv4_Au5.s16.g6192.t1 | -
Aminophospholipid translocase (pg18111Z160), extracellular | ATP [cytosol] + H2O [cytosol] + Phosphatidylglycerol (1-(11Z)-octadecenoyl,2-hexadecanoyl, 18:1(11Z)/16:0) [cytosol] → ADP [cytosol] + H+ [cytosol] + Phosphatidylglycerol (1-(11Z)-octadecenoyl,2-hexadecanoyl, 18:1(11Z)/16:0) [extracellular space] + Phosphate [cytosol] | several | - | CRv4_Au5.s12.g3783.t1 or CRv4_Au5.s12.g3784.t1 or CRv4_Au5.s16.g6192.t1 | -
Aminophospholipid translocase (pg1819Z160), extracellular | ATP [cytosol] + H2O [cytosol] + Phosphatidylglycerol (1-(9Z)-octadecenoyl,2-hexadecanoyl, 18:1(9Z)/16:0) [cytosol] → ADP [cytosol] + H+ [cytosol] + Phosphatidylglycerol (1-(9Z)-octadecenoyl,2-hexadecanoyl, 18:1(9Z)/16:0) [extracellular space] + Phosphate [cytosol] | several | - | CRv4_Au5.s12.g3783.t1 or CRv4_Au5.s12.g3784.t1 or CRv4_Au5.s16.g6192.t1 | -
Aminophospholipid translocase (pgp18111Z160), extracellular | ATP [cytosol] + H2O [cytosol] + Phosphatidylglycerophosphate (1-(11Z)-octadecenoyl,2-hexadecanoyl, 18:1(11Z)/16:0) [cytosol] → ADP [cytosol] + H+ [cytosol] + Phosphatidylglycerophosphate (1-(11Z)-octadecenoyl,2-hexadecanoyl, 18:1(11Z)/16:0) [extracellular space] + Phosphate [cytosol] | several | - | CRv4_Au5.s12.g3783.t1 or CRv4_Au5.s12.g3784.t1 or CRv4_Au5.s16.g6192.t1 | -
Aminophospholipid translocase (pgp1819Z160), extracellular | ATP [cytosol] + H2O [cytosol] + Phosphatidylglycerophosphate (1-(9Z)-octadecenoyl,2-hexadecanoyl, 18:1(9Z)/16:0) [cytosol] → ADP [cytosol] + H+ [cytosol] + Phosphatidylglycerophosphate (1-(9Z)-octadecenoyl,2-hexadecanoyl, 18:1(9Z)/16:0) [extracellular space] + Phosphate [cytosol] | several | - | CRv4_Au5.s12.g3783.t1 or CRv4_Au5.s12.g3784.t1 or CRv4_Au5.s16.g6192.t1 | -
phosphate transport, extracellular | H+ [extracellular space] + Phosphate [extracellular space] ⇌ H+ [cytosol] + Phosphate [cytosol] | several | - | CRv4_Au5.s16.g6787.t1 or CRv4_Au5.s16.g6789.t1 or CRv4_Au5.s2.g8307.t1 or CRv4_Au5.s2.g9694.t1 | -
D-ribose transport via diffusion | D-Ribose [extracellular space] ⇌ D-Ribose [cytosol] | several | - | - | -
Selenite transport via diffusion, cytosol | Selenite [extracellular space] ⇌ Selenite [cytosol] | several | - | - | -
Sulfate:Na+ symporter, extracellular | Sodium [extracellular space] + Sulfate [extracellular space] ⇌ Sodium [cytosol] + Sulfate [cytosol] | several | - | CRv4_Au5.s3.g10363.t1 | -
sulfate transport, extracellular | H+ [extracellular space] + Sulfate [extracellular space] ⇌ H+ [cytosol] + Sulfate [cytosol] | several | - | CRv4_Au5.s17.g7510.t1 | -
succinate transport via diffusion | Succinate [extracellular space] ⇌ Succinate [cytosol] | several | - | - | -
nucleobase transport, tegafur (extracellular) | Tegafur [extracellular space] ⇌ Tegafur [cytosol] | several | - | CRv4_Au5.s10.g312.t1 or CRv4_Au5.s10.g494.t1 or CRv4_Au5.s10.g498.t1 or CRv4_Au5.s6.g13513.t1 or CRv4_Au5.s22.g9816.t1 or CRv4_Au5.s46.g11917.t1 | -
nucleobase transport, thioguanine (extracellular) | Thioguanine [extracellular space] ⇌ Thioguanine [cytosol] | several | - | CRv4_Au5.s10.g312.t1 or CRv4_Au5.s10.g494.t1 or CRv4_Au5.s10.g498.t1 or CRv4_Au5.s6.g13513.t1 or CRv4_Au5.s22.g9816.t1 or CRv4_Au5.s46.g11917.t1 | -
Thiosulfate transport, extracellular | Thiosulfate [extracellular space] ⇌ Thiosulfate [cytosol] | several | - | - | -
Urate permease | H+ [extracellular space] + Urate [extracellular space] ⇌ H+ [cytosol] + Urate [cytosol] | several | - | CRv4_Au5.s10.g312.t1 or CRv4_Au5.s10.g313.t1 or CRv4_Au5.s10.g494.t1 or CRv4_Au5.s10.g498.t2 | -
Urea active transporter, extracellular | Sodium [extracellular space] + Urea [extracellular space] ⇌ Sodium [cytosol] + Urea [cytosol] | several | - | CRv4_Au5.s17.g7115.t1 or CRv4_Au5.s8.g14669.t1 or CRv4_Au5.s8.g14670.t1 | -

Genes: CRv4_Au5.s10.g312.t1, CRv4_Au5.s10.g494.t1, CRv4_Au5.s10.g498.t1, CRv4_Au5.s6.g13513.t1, CRv4_Au5.s22.g9816.t1, CRv4_Au5.s46.g11917.t1, CRv4_Au5.s1.g1126.t1, CRv4_Au5.s1.g2332.t1, CRv4_Au5.s1.g2332.t2, CRv4_Au5.s3.g10595.t1, CRv4_Au5.s3.g10986.t1, CRv4_Au5.s1.g1600.t1, CRv4_Au5.s2.g8766.t1, CRv4_Au5.s1.g1213.t1, CRv4_Au5.s3.g11354.t1, CRv4_Au5.s7.g14150.t1, CRv4_Au5.s12.g4049.t1, CRv4_Au5.s17.g7269.t1, CRv4_Au5.s10.g819.t1, CRv4_Au5.s3.g10443.t1, CRv4_Au5.s1.g1788.t1, CRv4_Au5.s7.g14019.t1, CRv4_Au5.s13.g4356.t1, CRv4_Au5.s2.g9015.t2, CRv4_Au5.s9.g15392.t1, CRv4_Au5.s9.g15690.t1, CRv4_Au5.s12.g3783.t1, CRv4_Au5.s12.g3784.t1, CRv4_Au5.s16.g6192.t1, CRv4_Au5.s16.g6787.t1, CRv4_Au5.s16.g6789.t1, CRv4_Au5.s2.g8307.t1, CRv4_Au5.s2.g9694.t1, CRv4_Au5.s3.g10363.t1, CRv4_Au5.s17.g7510.t1, CRv4_Au5.s10.g313.t1, CRv4_Au5.s10.g498.t2, CRv4_Au5.s17.g7115.t1, CRv4_Au5.s8.g14669.t1, CRv4_Au5.s8.g14670.t1

Subsystem: Transport, extracellular